unknown_taxon_SEED_model (freiburgermsu/CommScores): genome-scale metabolic model of an organism or community that the file does not name
File PAg1.genome.mdl.sbml in the GitHub repository freiburgermsu/CommScores.

The model has 1696 reactions, 1573 metabolites and 2321 genes. Metabolites by compartment: cytosol 1253, extracellular 320.
The model file names no subsystems; reactions are grouped by the subsystem or pathway that their identifiers have in BiGG, VMH, KEGG or MetaCyc, so a group may be only a fragment of its pathway.

Subsystems (reactions, genes):
- Reactions with no subsystem: 385, 519
- Transport: 198, 605
- Exchange and demand reactions: 164, 0
- Purine metabolism: 90, 125
- Pyrimidine metabolism: 74, 82
- Fatty acid biosynthesis: 35, 36
- Arginine and proline metabolism: 34, 81
- Cysteine and methionine metabolism: 32, 53
- Glycine, serine and threonine metabolism: 29, 75
- Phenylalanine, tyrosine and tryptophan biosynthesis: 23, 39
- Porphyrin and chlorophyll metabolism: 22, 27
- Pentose phosphate pathway: 22, 50
- Alanine, aspartate and glutamate metabolism: 21, 57
- Glycolysis / Gluconeogenesis: 20, 63
- Fatty acid elongation: 19, 8
- Pentose and glucuronate interconversions: 19, 34
- Lipopolysaccharide biosynthesis: 19, 34
- Folate biosynthesis: 18, 26
- Galactose metabolism: 18, 28
- Nicotinate and nicotinamide metabolism: 18, 32
- Ubiquinone and other terpenoid-quinone biosynthesis: 17, 27
- Histidine metabolism: 16, 29
- Amino sugar and nucleotide sugar metabolism: 15, 24
- Pantothenate and CoA biosynthesis: 14, 20
- Valine, leucine and isoleucine biosynthesis: 14, 26
- Vitamin B6 metabolism: 13, 23
- Terpenoid backbone biosynthesis: 13, 17
- Lysine biosynthesis: 13, 28
- Pyruvate metabolism: 12, 28
- Thiamine metabolism: 12, 16
- Fatty Acid Degradation: 12, 8
- Glyoxylate and dicarboxylate metabolism: 12, 23
- Citrate cycle (TCA cycle): 11, 21
- Fructose and mannose metabolism: 11, 16
- Riboflavin metabolism: 10, 12
- biotin biosynthesis I: 10, 21
- Starch and sucrose metabolism: 9, 16
- One carbon pool by folate: 9, 11
- Biotin metabolism: 8, 13
- Peptidoglycan biosynthesis: 7, 10
- Streptomycin biosynthesis: 7, 30
- Valine, leucine and isoleucine degradation: 7, 10
- molybdenum cofactor biosynthesis: 7, 12
- Glutathione metabolism: 6, 17
- Methane metabolism: 6, 15
- Propanoate metabolism: 6, 19
- Glycerolipid metabolism: 5, 21
- Ascorbate and aldarate metabolism: 5, 6
- Inositol phosphate metabolism: 5, 14
- Glycerophospholipid metabolism: 5, 8
- superpathway of chorismate metabolism: 5, 4
- Sulfur metabolism: 5, 17
- Butanoate metabolism: 5, 7
- Lysine degradation: 4, 5
- Carotenoid biosynthesis: 4, 4
- Nitrogen metabolism: 4, 8
- Phenylalanine metabolism: 4, 27
- Carbon fixation in photosynthetic organisms: 4, 12
- enterobacterial common antigen biosynthesis: 4, 8
- Taurine and hypotaurine metabolism: 3, 5
- D-Glutamine and D-glutamate metabolism: 3, 8
- beta-Alanine metabolism: 3, 8
- glycerol-3-phosphate to cytochrome bo oxidase electron transfer: 2, 2
- Lipid A-core biosynthesis (E. coli K-12): 2, 6
- 2-deoxy-D-glucose 6-phosphate degradation: 2, 3
- ketogluconate metabolism: 2, 2
- Butirosin and neomycin biosynthesis: 2, 4
- Carbon fixation pathways in prokaryotes: 2, 10
- Lipoic acid metabolism: 2, 2
- adenosylcobalamin biosynthesis II (aerobic): 2, 3
- D-Alanine metabolism: 2, 8
- aerobic respiration I (cytochrome c): 2, 16
- Biosynthesis of unsaturated fatty acids: 2, 3
- Benzoate degradation: 2, 4
- long-chain fatty acid activation: 2, 2
- thiazole biosynthesis II (aerobic bacteria): 2, 4
- Phosphonate and phosphinate metabolism: 2, 10
- bis(guanylyl molybdenum cofactor) biosynthesis: 2, 2
- methylglyoxal degradation VI: 1, 2
- Biosynthesis of siderophore group nonribosomal peptides: 1, 4
- S-adenosyl-L-methionine cycle I: 1, 1
- superpathway of (Kdo)2-lipid A biosynthesis: 1, 2
- (aminomethyl)phosphonate degradation: 1, 2
- spermine and spermidine degradation I: 1, 2
- sporopollenin precursors biosynthesis: 1, 2
- Cyanoamino acid metabolism: 1, 3
- Steroid hormone biosynthesis: 1, 2
- L-lysine biosynthesis I: 1, 2
- glycerol degradation I: 1, 2
- superpathway of phospholipid biosynthesis I (bacteria): 1, 2
- 1,3-propanediol biosynthesis (engineered): 1, 2
- superoxide radicals degradation: 1, 4
- TCA cycle VII (acetate-producers): 1, 4
- glucose and glucose-1-phosphate degradation: 1, 4
- rubber biosynthesis: 1, 2
- glycerol degradation V: 1, 2
- formaldehyde oxidation II (glutathione-dependent): 1, 2
- heterolactic fermentation: 1, 2
- superpathway of methylglyoxal degradation: 1, 4
- vancomycin resistance I: 1, 2
- ophiobolin F biosynthesis: 1, 2
- L-methionine salvage from L-homocysteine: 1, 2
- pyruvate to cytochrome bo oxidase electron transfer: 1, 2
- trehalose biosynthesis I: 1, 4
- superpathway of histidine, purine, and pyrimidine biosynthesis: 1, 2
- 9-decynoate biosynthesis: 1, 7
- muropeptide degradation: 1, 4
- sedoheptulose bisphosphate bypass: 1, 4
- pyruvate fermentation to ethanol II: 1, 1
- superpathway of purine nucleotides de novo biosynthesis II: 1, 2
- pentose phosphate pathway (oxidative branch) I: 1, 2
- aminopropanol phosphate biosynthesis II: 1, 1
- base-degraded thiamine salvage: 1, 1
- cytidylyl molybdenum cofactor biosynthesis: 1, 1
- pyruvate fermentation to acetate and lactate I: 1, 5
- superpathway of branched chain amino acid biosynthesis: 1, 2
- L-ascorbate degradation I (bacterial, anaerobic): 1, 2
- ATP biosynthesis: 1, 17
- nitrate reduction I (denitrification): 1, 2
- superpathway of fucose and rhamnose degradation: 1, 2
- thiamine diphosphate biosynthesis I (E. coli): 1, 2
- prenylated FMNH2 biosynthesis: 1, 2
- biotin biosynthesis II: 1, 2
- guanylyl molybdenum cofactor biosynthesis: 1, 2
- arsenic detoxification (yeast): 1, 1
- superpathway of L-methionine biosynthesis (by sulfhydrylation): 1, 2
- methylerythritol phosphate pathway I: 1, 2
- methylphosphonate degradation II: 1, 2
- lipoate biosynthesis and incorporation III (Bacillus): 1, 2
- Entner-Doudoroff pathway III (semi-phosphorylative): 1, 4
- thioredoxin pathway: 1, 2
- thiazole biosynthesis I (facultative anaerobic bacteria): 1, 1
- pyoverdine I biosynthesis: 1, 1
- glycogen degradation I: 1, 6
- thiazole component of thiamine diphosphate biosynthesis I: 1, 2
- Tryptophan metabolism: 1, 0
- L-lysine degradation VII: 1, 0

Biomass reaction GramNegativeBiomass: 0.0121667 DNA + 0.544167 Protein + 0.191167 mRNA + 0.00160004 CoA + 0.00160004 ACP + 0.00160004 NAD + 0.00160004 NADP + 0.00160004 K+ + 0.00160004 Mg + 0.00160004 fe3 + 0.00160004 Ca2+ + 0.00160004 Cl- + 0.00160004 Co2+ + 0.00160004 Cu2+ + 0.00160004 FAD + 0.00160004 Fe2+ + 0.00160004 Mn2+ + 0.00160004 Sulfate + 0.00160004 Zn2+ + 0.00160004 Pyridoxal phosphate + 0.00160004 Riboflavin + 0.00160004 S-Adenosyl-L-methionine + 0.00160004 10-Formyltetrahydrofolate + 0.00160004 Tetrahydrofolate + 0.00160004 5-Methyltetrahydrofolate + 0.00160004 GSH + 0.00160004 Heme + 0.00160004 Siroheme + 0.00160004 Spermidine + 0.00160004 Putrescine + 0.00160004 TPP + 0.00160004 Ubiquinone-8 + 0.00160004 2-Demethylmenaquinone 8 + 0.00160004 Menaquinone 8 + 0.00160004 Calomide + 0.0248035 Stearoylcardiolipin (B. subtilis) + 0.0248035 Phosphatidylglycerol dioctadecanoyl + 0.0248035 phosphatidylethanolamine dioctadecanoyl + 0.0320793 Lauroyl-KDO2-lipid IV(A) + 0.0320793 Bactoprenyl diphosphate + 0.0320793 Peptidoglycan polymer (n subunits) + 40 ATP + 40 H2O => 0.00160004 apo-ACP + 39.9984 Phosphate + 0.00160004 Dimethylbenzimidazole + 0.00160004 Cobinamide + 0.0320793 Peptidoglycan polymer (n-1 subunits) + 40 ADP + 40 H+ + Biomass